One subsystem of iRhto1108C (ranaabarghout/kinGEMs), a genome-scale metabolic model of an organism or community that the file does not name: 5 reactions and 4 genes.
The model file names no subsystems; reactions are grouped by the subsystem or pathway that their identifiers have in BiGG, VMH, KEGG or MetaCyc, so a group may be only a fragment of its pathway.

reaction | equation | compartment | EC | gene rule | PMID
allantoinase, reaction | allantoin + H2O ⇌ allantoate + H+ | cytoplasm | 3.5.2.5 | DAL1 [rt3516] | -
urea carboxylase | ATP + bicarbonate + Urea CH4N2O → ADP + urea-1-carboxylic acid + H+ + phosphate | cytoplasm | 6.3.4.6 | DUR1,2 [rt0958] | -
allophanate hydrolase | urea-1-carboxylic acid + H2O + 3 H+ → 2 CO2 + 2 ammonium | cytoplasm | 6.3.4.6 | DUR1,2 [rt0958] | -
nitrate reductase (NADPH) | NADPH + Nitrate → H2O + NADP(+) + Nitrite | cytoplasm | - | PGA3 [rt6640] | - Closed in the default model.
ethylnitronate oxidase (FMN) | ethylnitronate + FMNH2 + oxygen → acetaldehyde + FMN + H2O + H+ + Nitrite | cytoplasm | 1.13.12.16 | rt3897 | -

Subsystem: Nitrogen metabolism